Pathway: Metabolic pathways - Glycine soja (wild soybean) (part 7 of 15)
KEGG pathway gsj01100
Organism: Glycine soja (wild soybean) (Eukaryotes > Plants > Eudicots > Pea family)
Genes are placed on KEGG's reference pathway by orthology. The organism may not use every step.

[Pimeloyl-ACP biosynthesis, BioC-BioH pathway, malonyl-ACP => pimeloyl-ACP (module M00572, partly present)]
(6) Glutaryl-[acp] methyl ester <=> 3-Ketopimeloyl-[acp] methyl ester. Glutaryl-[acp] methyl ester + Malonyl-[acyl-carrier protein] <=> 3-Ketopimeloyl-[acp] methyl ester + CO2 + Acyl-carrier protein (R10119, EC 2.3.1.179). Catalysed by 3-oxoacyl-[acyl-carrier-protein] synthase II: 114368106, 114370080, 114381239, 114382101, 114387670, 114393103, 114412665, 114413471, 114421479, 114423177.
(7) 3-Ketopimeloyl-[acp] methyl ester <=> 3-Hydroxypimeloyl-[acp] methyl ester. 3-Ketopimeloyl-[acp] methyl ester + NADPH + H+ <=> 3-Hydroxypimeloyl-[acp] methyl ester + NADP+ (R10120, EC 1.1.1.100). Catalysed by 3-oxoacyl-[acyl-carrier protein] reductase: 114382578, 114390930, 114396057, 114424403.
(8) 3-Hydroxypimeloyl-[acp] methyl ester <=> Enoylpimeloyl-[acp] methyl ester. 3-Hydroxypimeloyl-[acp] methyl ester <=> Enoylpimeloyl-[acp] methyl ester + H2O (R10121, EC 4.2.1.59). Catalysed by 3-hydroxyacyl-[acyl-carrier-protein] dehydratase: 114387319, 114422199, 114424757.
(9) Enoylpimeloyl-[acp] methyl ester <=> Pimeloyl-[acyl-carrier protein] methyl ester. Enoylpimeloyl-[acp] methyl ester + NADPH + H+ <=> Pimeloyl-[acyl-carrier protein] methyl ester + NADP+ (R10122, EC 1.3.1.10). Catalysed by enoyl-[acyl-carrier protein] reductase I: 114376535, 114379903, 114394780, 114423689.
(10) Pimeloyl-[acyl-carrier protein] methyl ester <=> Pimeloyl-[acyl-carrier protein]. Reaction R09725. No gene is listed for this step.

[Heme biosynthesis, bacteria, glutamyl-tRNA => coproporphyrin III => heme (module M00926, partly present)]
(1) L-Glutamyl-tRNA(Glu) <=> (S)-4-Amino-5-oxopentanoate. Reaction R04109 (114384922, 114395870, 114409172, 114415209, 114419436, 114421354), as in step 2 of module M00121.
(2) (S)-4-Amino-5-oxopentanoate <=> 5-Aminolevulinate. Reaction R02272 (114408387, 114414413), as in step 3 of module M00121.
(3) 5-Aminolevulinate <=> Porphobilinogen. Reaction R00036 (114410402), as in step 4 of module M00121.
(4) Porphobilinogen <=> Hydroxymethylbilane. Reaction R00084 (114376208, 114380226, 114425650), as in step 5 of module M00121.
(5) Hydroxymethylbilane <=> Uroporphyrinogen III. Reaction R03165 (114408686), as in step 6 of module M00121.
(6) Uroporphyrinogen III <=> Coproporphyrinogen III. Reaction R03197 (114377545, 114380514, 114382726, 114397543), as in step 7 of module M00121.
(7) Coproporphyrinogen III <=> Coproporphyrin III. Coproporphyrinogen III + 3 Oxygen <=> Coproporphyrin III + 3 Hydrogen peroxide (R04178, EC 1.3.3.15). Catalysed by protoporphyrinogen/coproporphyrinogen III oxidase: 114372105, 114400334.
(8) Coproporphyrin III <=> Fe-coproporphyrin III. Fe-coproporphyrin III + 2 H+ <=> Coproporphyrin III + Fe2+ (R11329, EC 4.99.1.9). Catalysed by protoporphyrin/coproporphyrin ferrochelatase: 114408812, 114410028, 114413280, 114414809, 114415898, 114420952.
(9) Fe-coproporphyrin III <=> Heme. Reaction R11522. No gene is listed for this step.

[KDO2-lipid A biosynthesis, Raetz pathway, LpxL-LpxM type (module M00060, partly present)]
(1) UDP-N-acetyl-alpha-D-glucosamine <=> UDP-3-O-(3-hydroxytetradecanoyl)-N-acetylglucosamine. (3R)-3-Hydroxytetradecanoyl-[acyl-carrier protein] + UDP-N-acetyl-alpha-D-glucosamine <=> Acyl-carrier protein + UDP-3-O-(3-hydroxytetradecanoyl)-N-acetylglucosamine (R04567, EC 2.3.1.129). Catalysed by UDP-N-acetylglucosamine acyltransferase: 114407257, 114418903.
(2) UDP-3-O-(3-hydroxytetradecanoyl)-N-acetylglucosamine <=> UDP-3-O-(3-hydroxytetradecanoyl)-D-glucosamine. UDP-3-O-(3-hydroxytetradecanoyl)-N-acetylglucosamine + H2O <=> UDP-3-O-(3-hydroxytetradecanoyl)-D-glucosamine + Acetate (R04587, EC 3.5.1.108). Catalysed by UDP-3-O-[3-hydroxymyristoyl] N-acetylglucosamine deacetylase: 114384510.
(3) UDP-3-O-(3-hydroxytetradecanoyl)-D-glucosamine <=> UDP-2,3-bis(3-hydroxytetradecanoyl)glucosamine. UDP-3-O-(3-hydroxytetradecanoyl)-D-glucosamine + (3R)-3-Hydroxytetradecanoyl-[acyl-carrier protein] <=> UDP-2,3-bis(3-hydroxytetradecanoyl)glucosamine + Acyl-carrier protein (R04550, EC 2.3.1.191). Catalysed by UDP-3-O-[3-hydroxymyristoyl] glucosamine N-acyltransferase: 114367991.
(4) UDP-2,3-bis(3-hydroxytetradecanoyl)glucosamine <=> Lipid X. Reaction R04549. No gene is listed for this step.
(5) UDP-2,3-bis(3-hydroxytetradecanoyl)glucosamine + Lipid X <=> Lipid A disaccharide. UDP-2,3-bis(3-hydroxytetradecanoyl)glucosamine + Lipid X <=> UDP + Lipid A disaccharide (R04606, EC 2.4.1.182). Catalysed by lipid-A-disaccharide synthase: 114385946.
(6) Lipid A disaccharide <=> 2,3,2'3'-Tetrakis(3-hydroxytetradecanoyl)-D-glucosaminyl-1,6-beta-D-glucosamine 1,4'-bisphosphate. ATP + Lipid A disaccharide <=> ADP + 2,3,2'3'-Tetrakis(3-hydroxytetradecanoyl)-D-glucosaminyl-1,6-beta-D-glucosamine 1,4'-bisphosphate (R04657, EC 2.7.1.130). Catalysed by tetraacyldisaccharide 4'-kinase: 114396892, 114423426.
(7) 2,3,2'3'-Tetrakis(3-hydroxytetradecanoyl)-D-glucosaminyl-1,6-beta-D-glucosamine 1,4'-bisphosphate <=> 3-Deoxy-D-manno-octulosonyl-lipid IV(A). 2,3,2'3'-Tetrakis(3-hydroxytetradecanoyl)-D-glucosaminyl-1,6-beta-D-glucosamine 1,4'-bisphosphate + CMP-3-deoxy-D-manno-octulosonate <=> 3-Deoxy-D-manno-octulosonyl-lipid IV(A) + CMP (R04658, EC 2.4.99.12). Catalysed by 3-deoxy-D-manno-octulosonic-acid transferase: 114369506.
(8) 3-Deoxy-D-manno-octulosonyl-lipid IV(A) <=> KDO2-lipid IVA. 3-Deoxy-D-manno-octulosonyl-lipid IV(A) + CMP-3-deoxy-D-manno-octulosonate <=> KDO2-lipid IVA + CMP (R05074, EC 2.4.99.13). Catalysed by 3-deoxy-D-manno-octulosonic-acid transferase: 114369506.
(9) KDO2-lipid IVA <=> Lauroyl-KDO2-lipid IV(A). Reaction R05146. No gene is listed for this step.
(10) Lauroyl-KDO2-lipid IV(A) <=> KDO2-lipid A. Reaction R05075. No gene is listed for this step.

[Siroheme biosynthesis, glutamyl-tRNA => siroheme (module M00846, partly present)]
(1) L-Glutamyl-tRNA(Glu) <=> (S)-4-Amino-5-oxopentanoate. Reaction R04109 (114384922, 114395870, 114409172, 114415209, 114419436, 114421354), as in step 2 of module M00121.
(2) (S)-4-Amino-5-oxopentanoate <=> 5-Aminolevulinate. Reaction R02272 (114408387, 114414413), as in step 3 of module M00121.
(3) 5-Aminolevulinate <=> Porphobilinogen. Reaction R00036 (114410402), as in step 4 of module M00121.
(4) Porphobilinogen <=> Hydroxymethylbilane. Reaction R00084 (114376208, 114380226, 114425650), as in step 5 of module M00121.
(5) Hydroxymethylbilane <=> Uroporphyrinogen III. Reaction R03165 (114408686), as in step 6 of module M00121.
(6) Uroporphyrinogen III <=> Precorrin 2. 2 S-Adenosyl-L-methionine + Uroporphyrinogen III <=> 2 S-Adenosyl-L-homocysteine + Precorrin 2 (R03194, EC 2.1.1.107). Catalysed by uroporphyrin-III C-methyltransferase: 114388684, 114421981.
(7) Precorrin 2 <=> Sirohydrochlorin. Reaction R03947. No gene is listed for this step.
(8) Sirohydrochlorin <=> Siroheme. Siroheme + 2 H+ <=> Fe2+ + Sirohydrochlorin (R02864, EC 4.99.1.4). Catalysed by sirohydrochlorin ferrochelatase: 114411661.

[Adenine ribonucleotide degradation, AMP => Urate (module M00958, partly present)]
(1) AMP <=> IMP. AMP + H2O <=> IMP + Ammonia (R00181, EC 3.5.4.6). Catalysed by AMP deaminase: 114406115, 114416040, 114423236.
(2) IMP <=> Inosine. IMP + H2O <=> Inosine + Orthophosphate (R01126, EC 3.1.3.5). Catalysed by 5'/3'-nucleotidase: 114367015, 114367772, 114377344, 114377639, 114386357, 114417924, 114423056.
(3) From the substrate of step 1: AMP <=> Adenosine. AMP + H2O <=> Adenosine + Orthophosphate (R00183, EC 3.1.3.5). Catalysed by 5'/3'-nucleotidase: 114367015, 114367772, 114377344, 114377639, 114386357, 114417924, 114423056.
(4) Adenosine <=> Inosine. Reaction R01560. No gene is listed for this step.
(5) Inosine <=> Hypoxanthine. Reaction R01863. No gene is listed for this step.
(6) Hypoxanthine <=> Xanthine. Hypoxanthine + NAD+ + H2O <=> Xanthine + NADH + H+ (R01768, EC 1.17.1.4). Catalysed by xanthine dehydrogenase/oxidase: 114375926, 114388605. Alternatively: Hypoxanthine + Oxygen + H2O <=> Xanthine + Hydrogen peroxide (R01769, EC 1.17.3.2). Catalysed by xanthine dehydrogenase/oxidase: 114375926, 114388605.
(7) Xanthine <=> Urate. Xanthine + NAD+ + H2O <=> Urate + NADH + H+ (R02103, EC 1.17.1.4). Catalysed by xanthine dehydrogenase/oxidase: 114375926, 114388605. Alternatively: Xanthine + H2O + Oxygen <=> Urate + Hydrogen peroxide (R02107, EC 1.17.3.2). Catalysed by xanthine dehydrogenase/oxidase: 114375926, 114388605.

[Ubiquinone biosynthesis, eukaryotes, 4-hydroxybenzoate + polyprenyl-PP => ubiquinone (module M00128, partly present)]
(1) 4-Hydroxybenzoate + all-trans-Polyprenyl diphosphate <=> 4-Hydroxy-3-polyprenylbenzoate. all-trans-Polyprenyl diphosphate + 4-Hydroxybenzoate <=> 4-Hydroxy-3-polyprenylbenzoate + Diphosphate (R05000, EC 2.5.1.39). Catalysed by 4-hydroxybenzoate polyprenyltransferase: 114394608.
(2) 4-Hydroxy-3-polyprenylbenzoate <=> 3,4-Dihydroxy-5-polyprenylbenzoate. 4-Hydroxy-3-polyprenylbenzoate + 2 Reduced [2Fe-2S] ferredoxin + Oxygen + 2 H+ <=> 3,4-Dihydroxy-5-polyprenylbenzoate + 2 Oxidized [2Fe-2S] ferredoxin + H2O (R08770, EC 1.14.15.45). Catalysed by 4-hydroxy-3-polyprenylbenzoate 5-hydroxylase / 2-methoxy-6-polyprenylphenol 4-hydroxylase: 114423683.
(3) 3,4-Dihydroxy-5-polyprenylbenzoate <=> 3-Methoxy-4-hydroxy-5-polyprenylbenzoate. 3,4-Dihydroxy-5-polyprenylbenzoate + S-Adenosyl-L-methionine <=> 3-Methoxy-4-hydroxy-5-polyprenylbenzoate + S-Adenosyl-L-homocysteine (R08771, EC 2.1.1.114). Catalysed by polyprenyldihydroxybenzoate methyltransferase / 3-demethylubiquinol 3-O-methyltransferase: 114385101, 114402025.
(4) 3-Methoxy-4-hydroxy-5-polyprenylbenzoate <=> 2-Polyprenyl-6-methoxyphenol. 3-Methoxy-4-hydroxy-5-polyprenylbenzoate <=> 2-Polyprenyl-6-methoxyphenol + CO2 (R08772, EC 4.1.1.130). Catalysed by 4-hydroxy-3-methoxy-5-polyprenylbenzoate decarboxylase: 114390634.
(5) 2-Polyprenyl-6-methoxyphenol <=> 2-Methoxy-6-all-trans-polyprenyl-1,4-benzoquinol. 2-Polyprenyl-6-methoxyphenol + 2 Reduced [2Fe-2S] ferredoxin + Oxygen + 2 H+ <=> 2-Methoxy-6-all-trans-polyprenyl-1,4-benzoquinol + 2 Oxidized [2Fe-2S] ferredoxin + H2O (R13426, EC 1.14.15.46). Catalysed by 4-hydroxy-3-polyprenylbenzoate 5-hydroxylase / 2-methoxy-6-polyprenylphenol 4-hydroxylase: 114423683.
(6) 2-Methoxy-6-all-trans-polyprenyl-1,4-benzoquinol <=> 5-Methoxy-2-methyl-3-(all-trans-polyprenyl)benzene-1,4-diol. S-Adenosyl-L-methionine + 2-Methoxy-6-all-trans-polyprenyl-1,4-benzoquinol <=> S-Adenosyl-L-homocysteine + 5-Methoxy-2-methyl-3-(all-trans-polyprenyl)benzene-1,4-diol (R09737, EC 2.1.1.201). Catalysed by 2-methoxy-6-polyprenyl-1,4-benzoquinol methylase: 114418086, 114422873.
(7) 5-Methoxy-2-methyl-3-(all-trans-polyprenyl)benzene-1,4-diol => 2-Polyprenyl-3-methyl-6-methoxy-1,4-benzoquinone. Reaction R13456. No gene is listed for this step.
(8) 2-Polyprenyl-3-methyl-6-methoxy-1,4-benzoquinone <=> 2-Polyprenyl-3-methyl-5-hydroxy-6-methoxy-1,4-benzoquinone. Reaction R13408. No gene is listed for this step.
(9) 2-Polyprenyl-3-methyl-5-hydroxy-6-methoxy-1,4-benzoquinone <=> Ubiquinone. 2-Polyprenyl-3-methyl-5-hydroxy-6-methoxy-1,4-benzoquinone + S-Adenosyl-L-methionine <=> Ubiquinone + S-Adenosyl-L-homocysteine (R08781, EC 2.1.1.64). Catalysed by polyprenyldihydroxybenzoate methyltransferase / 3-demethylubiquinol 3-O-methyltransferase: 114385101, 114402025.

[Malonate semialdehyde pathway, propanoyl-CoA => acetyl-CoA (module M00013, partly present)]
(1) Propanoyl-CoA <=> Propenoyl-CoA. Propanoyl-CoA + Oxygen <=> Propenoyl-CoA + Hydrogen peroxide (R12356, EC 1.3.3.6). Catalysed by acyl-CoA oxidase: 114376396, 114380189, 114383859, 114397501, 114406119, 114412191, 114413129, 114417151, 114419079, 114423539.
(2) Propenoyl-CoA <=> 3-Hydroxypropionyl-CoA. 3-Hydroxypropionyl-CoA <=> Propenoyl-CoA + H2O (R03045, EC 4.2.1.17). Catalysed by enoyl-CoA hydratase: 114419959.
(3) 3-Hydroxypropionyl-CoA <=> 3-Hydroxypropanoate. 3-Hydroxypropanoate + CoA <=> 3-Hydroxypropionyl-CoA + H2O (R03158, EC 3.1.2.4). Catalysed by 3-hydroxyisobutyryl-CoA hydrolase: 114383008, 114389044, 114390644, 114393335, 114396723, 114406555, 114413600, 114421179, 114423344.
(4) 3-Hydroxypropanoate <=> 3-Oxopropanoate. 3-Hydroxypropanoate + NAD+ <=> 3-Oxopropanoate + NADH + H+ (R01608, EC 1.1.1.59). Catalysed by 3-hydroxyisobutyrate/3-hydroxypropionate dehydrogenase: 114367182, 114386757.
(5) 3-Oxopropanoate <=> Acetyl-CoA. 3-Oxopropanoate + CoA + NAD+ <=> Acetyl-CoA + CO2 + NADH + H+ (R00705, EC 1.2.1.18, 1.2.1.27). Catalysed by malonate-semialdehyde dehydrogenase (acetylating) / methylmalonate-semialdehyde dehydrogenase: 114388180, 114419427, 114421362, 114423044. Alternatively: 3-Oxopropanoate + CoA + NADP+ <=> Acetyl-CoA + CO2 + NADPH + H+ (R00706, EC 1.2.1.18). Catalysed by malonate-semialdehyde dehydrogenase (acetylating) / methylmalonate-semialdehyde dehydrogenase: 114388180, 114419427, 114421362, 114423044.

[Purine degradation, xanthine => urea (module M00546, partly present)]
(1) Xanthine <=> Urate. Reaction R02103 (114375926, 114388605), as in step 7 of module M00958. Alternatively: Reaction R02107 (114375926, 114388605), as in step 7 of module M00958.
(2) Urate <=> 5-Hydroxyisourate. Urate + Oxygen + H2O <=> 5-Hydroxyisourate + Hydrogen peroxide (R02106, EC 1.7.3.3). Catalysed by urate oxidase: 114369476, 114403422.
(3) 5-Hydroxyisourate <=> 5-Hydroxy-2-oxo-4-ureido-2,5-dihydro-1H-imidazole-5-carboxylate. 5-Hydroxyisourate + H2O <=> 5-Hydroxy-2-oxo-4-ureido-2,5-dihydro-1H-imidazole-5-carboxylate (R06601, EC 3.5.2.17). Catalysed by 5-hydroxyisourate hydrolase / 2-oxo-4-hydroxy-4-carboxy-5-ureidoimidazoline decarboxylase: 114390689, 114406391; hydroxyisourate hydrolase: 114373152, 114373160, 114378891, 114384945.
(4) 5-Hydroxy-2-oxo-4-ureido-2,5-dihydro-1H-imidazole-5-carboxylate <=> (S)-Allantoin. 5-Hydroxy-2-oxo-4-ureido-2,5-dihydro-1H-imidazole-5-carboxylate <=> (S)-Allantoin + CO2 (R06604, EC 4.1.1.97). Catalysed by 5-hydroxyisourate hydrolase / 2-oxo-4-hydroxy-4-carboxy-5-ureidoimidazoline decarboxylase: 114390689, 114406391.
(5) (S)-Allantoin <=> Allantoate. (S)-Allantoin + H2O <=> Allantoate (R02425, EC 3.5.2.5). Catalysed by allantoinase: 114373850, 114373852, 114385697, 114385698.
(6) Allantoate <=> Urea. Reaction R02422. No gene is listed for this step.

[Ornithine-ammonia cycle (module M00978, partly present)]
(1) Ammonia <=> L-Glutamine. ATP + L-Glutamate + Ammonia <=> ADP + Orthophosphate + L-Glutamine (R00253, EC 6.3.1.2). Catalysed by glutamine synthetase: 114368750, 114375809, 114381924, 114383483, 114386345, 114396645, 114398058, 114418700.
(2) L-Glutamine <=> Carbamoyl phosphate. 2 ATP + L-Glutamine + HCO3- + H2O <=> 2 ADP + Orthophosphate + L-Glutamate + Carbamoyl phosphate (R00575, EC 6.3.5.5). Catalysed by carbamoyl-phosphate synthase large subunit: 114377166, 114385766; carbamoyl-phosphate synthase small subunit: 114410118, 114413201, 114415753.
(3) Carbamoyl phosphate <=> L-Citrulline. Reaction R01398 (114408632, 114414643), as in step 1 of module M00844.
(4) L-Citrulline <=> N-(L-Arginino)succinate. Reaction R01954 (114393969, 114412045, 114412047, 114413635), as in step 2 of module M00844.
(5) N-(L-Arginino)succinate <=> L-Arginine. Reaction R01086 (114409217, 114415258), as in step 3 of module M00844.
(6) L-Arginine <=> CO2 + Ammonia. Reaction R13308. No gene is listed for this step.

[Ascorbate biosynthesis, animals, glucose-1P => ascorbate (module M00129, partly present)]
(1) D-Glucose 1-phosphate <=> UDP-glucose. Reaction R00289 (114382719, 114383178, 114396233, 114397755, 114414402, 114410378, 114415459, 114381217, 114395914), as in step 1 of module M00854.
(2) UDP-glucose <=> UDP-glucuronate. Reaction R00286 (114382397, 114387222, 114392613, 114395932, 114400269, 114411818, 114411947, 114422691), as in step 1 of module M00997.
(3) UDP-glucuronate <=> beta-D-Glucuronoside. Reaction R01383. No gene is listed for this step.
(4) beta-D-Glucuronoside <=> D-Glucuronate. Reaction R01478. No gene is listed for this step.
(5) D-Glucuronate <=> L-Gulonate. L-Gulonate + NADP+ <=> D-Glucuronate + NADPH + H+ (R01481, EC 1.1.1.2). Catalysed by alcohol dehydrogenase (NADP+): 114395431, 114396119, 114396606, 114406198, 114406200, 114406202, 114415001, 114415017, 114425141, 114425569.
(6) L-Gulonate <=> L-Gulono-1,4-lactone. Reaction R02933. No gene is listed for this step.
(7) L-Gulono-1,4-lactone => Ascorbate. L-Gulono-1,4-lactone + Oxygen <=> L-xylo-Hexulonolactone + Hydrogen peroxide (R03184, EC 1.1.3.8). Catalysed by L-gulonolactone oxidase: 114388930, 114389546, 114390298, 114394243, 114398327, 114399603, 114407834, 114418271. Then: Ascorbate <=> L-xylo-Hexulonolactone (R00647). Non-enzymatic. Alternatively: L-Gulono-1,4-lactone + Oxygen <=> Ascorbate + Hydrogen peroxide (R10053, EC 1.1.3.8). Catalysed by L-gulonolactone oxidase: 114388930, 114389546, 114390298, 114394243, 114398327, 114399603, 114407834, 114418271.

[Pantothenate biosynthesis, valine/L-aspartate => pantothenate (module M00119, partly present)]
(1) L-Valine <=> 3-Methyl-2-oxobutanoic acid. Reaction R01214 (114376411, 114408798, 114414800, 114419449, 114419451, 114421692, 114422623), as in step 5 of module M00019.
(2) 3-Methyl-2-oxobutanoic acid <=> 2-Dehydropantoate. 5,10-Methylenetetrahydrofolate + 3-Methyl-2-oxobutanoic acid + H2O <=> Tetrahydrofolate + 2-Dehydropantoate (R01226, EC 2.1.2.11). Catalysed by 3-methyl-2-oxobutanoate hydroxymethyltransferase: 114367562, 114418372.
(3) 2-Dehydropantoate <=> (R)-Pantoate. Reaction R02472. No gene is listed for this step.
(4) New starting compound: L-Aspartate <=> beta-Alanine. L-Aspartate <=> beta-Alanine + CO2 (R00489, EC 4.1.1.15). Catalysed by glutamate decarboxylase: 114368724, 114382583, 114384284, 114390426, 114395982, 114397815, 114423383, 114423902, 114424358.
(5) (R)-Pantoate + beta-Alanine <=> Pantothenate. ATP + (R)-Pantoate + beta-Alanine <=> AMP + Diphosphate + Pantothenate (R02473, EC 6.3.2.1). Catalysed by pantoate--beta-alanine ligase: 114394582, 114424256.

[beta-Oxidation, peroxisome, VLCFA (module M00861, partly present)]
(1) (6Z,9Z,12Z,15Z,18Z,21Z)-Tetracosahexaenoyl-CoA => (2E,6Z,9Z,12Z,15Z,18Z,21Z)-Tetracosaheptaenoyl-CoA. (6Z,9Z,12Z,15Z,18Z,21Z)-Tetracosahexaenoyl-CoA + Oxygen <=> (2E,6Z,9Z,12Z,15Z,18Z,21Z)-Tetracosaheptaenoyl-CoA + Hydrogen peroxide (R07934, EC 1.3.3.6). Catalysed by acyl-CoA oxidase: 114376396, 114380189, 114383859, 114397501, 114406119, 114412191, 114413129, 114417151, 114419079, 114423539.
(2) (2E,6Z,9Z,12Z,15Z,18Z,21Z)-Tetracosaheptaenoyl-CoA => (3R,6Z,9Z,12Z,15Z,18Z,21Z)-3-Hydroxytetracosahexaenoyl-CoA. Reaction R07935. No gene is listed for this step.
(3) (3R,6Z,9Z,12Z,15Z,18Z,21Z)-3-Hydroxytetracosahexaenoyl-CoA => (6Z,9Z,12Z,15Z,18Z,21Z)-3-Oxotetracosahexaenoyl-CoA. Reaction R07936. No gene is listed for this step.
(4) (6Z,9Z,12Z,15Z,18Z,21Z)-3-Oxotetracosahexaenoyl-CoA => (4Z,7Z,10Z,13Z,16Z,19Z)-Docosahexaenoyl-CoA. (4Z,7Z,10Z,13Z,16Z,19Z)-Docosahexaenoyl-CoA + Acetyl-CoA <=> CoA + (6Z,9Z,12Z,15Z,18Z,21Z)-3-Oxotetracosahexaenoyl-CoA (R07937, EC 2.3.1.16). Catalysed by acetyl-CoA acyltransferase 1: 114372205, 114402499, 114403699, 114419394.
(5) New starting compound: (6Z,9Z,12Z,15Z,18Z)-Tetracosapentaenoyl-CoA => (2E,6Z,9Z,12Z,15Z,18Z)-Tetracosahexaenoyl-CoA. (6Z,9Z,12Z,15Z,18Z)-Tetracosapentaenoyl-CoA + Oxygen <=> (2E,6Z,9Z,12Z,15Z,18Z)-Tetracosahexaenoyl-CoA + Hydrogen peroxide (R07950, EC 1.3.3.6). Catalysed by acyl-CoA oxidase: 114376396, 114380189, 114383859, 114397501, 114406119, 114412191, 114413129, 114417151, 114419079, 114423539.
(6) (2E,6Z,9Z,12Z,15Z,18Z)-Tetracosahexaenoyl-CoA => (3R,6Z,9Z,12Z,15Z,18Z)-3-Hydroxytetracosapentaenoyl-CoA. Reaction R07951. No gene is listed for this step.
(7) (3R,6Z,9Z,12Z,15Z,18Z)-3-Hydroxytetracosapentaenoyl-CoA => (6Z,9Z,12Z,15Z,18Z)-3-Oxotetracosapentaenoyl-CoA. Reaction R07952. No gene is listed for this step.
(8) (6Z,9Z,12Z,15Z,18Z)-3-Oxotetracosapentaenoyl-CoA => (4Z,7Z,10Z,13Z,16Z)-Docosapentaenoyl-CoA. (4Z,7Z,10Z,13Z,16Z)-Docosapentaenoyl-CoA + Acetyl-CoA <=> CoA + (6Z,9Z,12Z,15Z,18Z)-3-Oxotetracosapentaenoyl-CoA (R07953, EC 2.3.1.16). Catalysed by acetyl-CoA acyltransferase 1: 114372205, 114402499, 114403699, 114419394.

[Mugineic acid biosynthesis, methionine => 3-epihydroxymugineic acid (module M00953, partly present)]
(1) L-Methionine <=> S-Adenosyl-L-methionine. Reaction R00177 (114370963, 114371211, 114382114, 114388379, 114392083, 114392084, 114399049, 114407105, 114407463, 114419917, 114419918), as in step 1 of module M00034.
(2) S-Adenosyl-L-methionine <=> Nicotianamine. 3 S-Adenosyl-L-methionine <=> 3 5'-Methylthioadenosine + Nicotianamine (R00075, EC 2.5.1.43). Catalysed by nicotianamine synthase: 114367111, 114387347, 114399003, 114407543, 114424311.
(3) Nicotianamine <=> 3''-Deamino-3''-oxonicotianamine. Reaction R07277. No gene is listed for this step.
(4) 3''-Deamino-3''-oxonicotianamine <=> 2'-Deoxymugineic acid. 2'-Deoxymugineic acid + NAD+ <=> 3''-Deamino-3''-oxonicotianamine + NADH + H+ (R07141, EC 1.1.1.285). Catalysed by 3''-deamino-3''-oxonicotianamine reductase: 114390590, 114390951, 114425914. Alternatively: 2'-Deoxymugineic acid + NADP+ <=> 3''-Deamino-3''-oxonicotianamine + NADPH + H+ (R07142, EC 1.1.1.285). Catalysed by 3''-deamino-3''-oxonicotianamine reductase: 114390590, 114390951, 114425914.
(5) 2'-Deoxymugineic acid <=> Mugineic acid. Reaction R07185. No gene is listed for this step.
(6) Mugineic acid <=> 3-Epihydroxymugineic acid. Reaction R07186. No gene is listed for this step.
(7) From the product of step 4: 2'-Deoxymugineic acid <=> 3-Epihydroxy-2'-deoxymugineic acid. Reaction R07187. No gene is listed for this step.
(8) 3-Epihydroxy-2'-deoxymugineic acid <=> 3-Epihydroxymugineic acid. Reaction R12826. No gene is listed for this step.

[Pantothenate biosynthesis, 2-oxoisovalerate/spermine => pantothenate (module M00913, partly present)]
(1) 3-Methyl-2-oxobutanoic acid <=> 2-Dehydropantoate. Reaction R01226 (114367562, 114418372), as in step 2 of module M00119.
(2) 2-Dehydropantoate <=> (R)-Pantoate. Reaction R02472. No gene is listed for this step.
(3) New starting compound: Spermine <=> 3-Aminopropanal. Spermine + Oxygen + H2O <=> Spermidine + 3-Aminopropanal + Hydrogen peroxide (R09076, EC 1.5.3.16, 1.5.3.17). Catalysed by spermine oxidase: 114368651, 114381343, 114388459, 114392638; polyamine oxidase: 114369377, 114370240, 114387236; polyamine oxidase: 114382235, 114384726, 114385073, 114396367, 114396607, 114397655, 114401509, 114423310.
(4) 3-Aminopropanal <=> beta-Alanine. 3-Aminopropanal + NAD+ + H2O <=> beta-Alanine + NADH + H+ (R00904, EC 1.2.1.3). Catalysed by aldehyde dehydrogenase (NAD+): 114372871, 114374306, 114375692, 114379111, 114380160, 114380766, 114381773, 114383616, 114386778, 114389384, 114393880, 114396613, 114409982, 114410409, 114415421, 114416464, 114420931, 114423167; aldehyde dehydrogenase family 7 member A1: 114367858, 114386830.
(5) (R)-Pantoate + beta-Alanine <=> Pantothenate. Reaction R02473 (114394582, 114424256), as in step 5 of module M00119.

[Phenylalanine biosynthesis, chorismate => phenylpyruvate => phenylalanine (module M00024, partly present)]
(1) Chorismate <=> Prephenate. Reaction R01715 (114382712, 114383170, 114387048, 114393336, 114400648, 114408906, 114411782, 114414916, 114423840), as in step 1 of module M00910.
(2) Prephenate <=> Phenylpyruvate. Prephenate <=> Phenylpyruvate + H2O + CO2 (R01373, EC 4.2.1.51, 4.2.1.91). Catalysed by arogenate/prephenate dehydratase: 114373827, 114376259, 114376466, 114377195, 114379796, 114380121, 114380235, 114380426, 114392358, 114425548.
(3) Phenylpyruvate <=> L-Phenylalanine. L-Phenylalanine + 2-Oxoglutarate <=> Phenylpyruvate + L-Glutamate (R00694, EC 2.6.1.1, 2.6.1.5, 2.6.1.9). Catalysed by aspartate aminotransferase, chloroplastic: 114384719, 114392208; tyrosine aminotransferase: 114374634, 114378581, 114416821, 114416822; histidinol-phosphate aminotransferase: 114390849; aspartate aminotransferase, cytoplasmic: 114409091, 114415119; aspartate aminotransferase, mitochondrial: 114416766, 114417089; bifunctional aspartate aminotransferase and glutamate/aspartate-prephenate aminotransferase: 114381509, 114381810, 114413137, 114421887.

[Methionine degradation (module M00035, partly present)]
(1) L-Methionine <=> S-Adenosyl-L-methionine. Reaction R00177 (114370963, 114371211, 114382114, 114388379, 114392083, 114392084, 114399049, 114407105, 114407463, 114419917, 114419918), as in step 1 of module M00034.
(2) S-Adenosyl-L-methionine <=> S-Adenosyl-L-homocysteine. S-Adenosyl-L-methionine + DNA cytosine <=> S-Adenosyl-L-homocysteine + 5-Methylcytosine in DNA (R04858, EC 2.1.1.37). Catalysed by DNA (cytosine-5)-methyltransferase 1: 114374246, 114390454, 114407701, 114409865, 114416414, 114419328; DNA (cytosine-5)-methyltransferase 3: 114370386, 114399339, 114402324.
(3) S-Adenosyl-L-homocysteine <=> L-Homocysteine. S-Adenosyl-L-homocysteine + H2O <=> Adenosine + L-Homocysteine (R00192, EC 3.13.2.1). Catalysed by adenosylhomocysteinase: 114382429, 114412877, 114421647.
(4) L-Serine + L-Homocysteine <=> L-Cystathionine. Reaction R01290. No gene is listed for this step.

[Inositol phosphate metabolism, PI=> PIP2 => Ins(1,4,5)P3 => Ins(1,3,4,5)P4 (module M00130, partly present)]
(1) 1-Phosphatidyl-D-myo-inositol <=> 1-Phosphatidyl-1D-myo-inositol 4-phosphate. ATP + 1-Phosphatidyl-D-myo-inositol <=> ADP + 1-Phosphatidyl-1D-myo-inositol 4-phosphate (R03361, EC 2.7.1.67). Catalysed by phosphatidylinositol 4-kinase A: 114408477, 114414496; phosphatidylinositol 4-kinase B: 114410097, 114413221, 114415777, 114422010.
(2) 1-Phosphatidyl-1D-myo-inositol 4-phosphate <=> 1-Phosphatidyl-D-myo-inositol 4,5-bisphosphate. ATP + 1-Phosphatidyl-1D-myo-inositol 4-phosphate <=> ADP + 1-Phosphatidyl-D-myo-inositol 4,5-bisphosphate (R03469, EC 2.7.1.68). Catalysed by 1-phosphatidylinositol-4-phosphate 5-kinase: 114371321, 114372086, 114375488, 114381968, 114382329, 114385034, 114387454, 114388191, 114399798, 114405511, 114407125, 114410033, 114410458, 114413035, 114413277, 114415377, 114415878, 114421796, 114421844, 114422249.
(3) 1-Phosphatidyl-D-myo-inositol 4,5-bisphosphate <=> D-myo-Inositol 1,4,5-trisphosphate. 1-Phosphatidyl-D-myo-inositol 4,5-bisphosphate + H2O <=> D-myo-Inositol 1,4,5-trisphosphate + 1,2-Diacyl-sn-glycerol (R03435, EC 3.1.4.11). Catalysed by phosphatidylinositol phospholipase C, delta: 114380844, 114381061, 114381327, 114383504, 114383514, 114384533, 114384613, 114394407, 114395685, 114396689, 114399123, 114399135, 114399144.
(4) D-myo-Inositol 1,4,5-trisphosphate <=> 1D-myo-Inositol 1,3,4,5-tetrakisphosphate. Reaction R03433. No gene is listed for this step.

[CMP-KDO biosynthesis, ribulose-5P => CMP-KDO (module M00063, partly present)]
(1) D-Ribulose 5-phosphate <=> D-Arabinose 5-phosphate. D-Arabinose 5-phosphate <=> D-Ribulose 5-phosphate (R01530, EC 5.3.1.13). Catalysed by arabinose-5-phosphate isomerase: 114398459.
(2) D-Arabinose 5-phosphate <=> 3-Deoxy-D-manno-octulosonate 8-phosphate. 3-Deoxy-D-manno-octulosonate 8-phosphate + Orthophosphate <=> Phosphoenolpyruvate + D-Arabinose 5-phosphate + H2O (R03254, EC 2.5.1.55). Catalysed by 2-dehydro-3-deoxyphosphooctonate aldolase (KDO 8-P synthase): 114394625, 114425847.
(3) 3-Deoxy-D-manno-octulosonate 8-phosphate <=> 3-Deoxy-D-manno-octulosonate. Reaction R03350. No gene is listed for this step.
(4) 3-Deoxy-D-manno-octulosonate <=> CMP-3-deoxy-D-manno-octulosonate. CTP + 3-Deoxy-D-manno-octulosonate <=> Diphosphate + CMP-3-deoxy-D-manno-octulosonate (R03351, EC 2.7.7.38). Catalysed by 3-deoxy-manno-octulosonate cytidylyltransferase (CMP-KDO synthetase): 114378288, 114416885.

[Isoleucine biosynthesis, pyruvate => 2-oxobutanoate (module M00535, partly present)]
(1) Pyruvate <=> (R)-2-Methylmalate. Reaction R07399. No gene is listed for this step.
(2) (R)-2-Methylmalate <=> 2-Methylmaleate. (R)-2-Methylmalate <=> 2-Methylmaleate + H2O (R03896, EC 4.2.1.35). Catalysed by 3-isopropylmalate/(R)-2-methylmalate dehydratase large subunit: 114385078, 114393729, 114401252; 3-isopropylmalate/(R)-2-methylmalate dehydratase small subunit: 114418116, 114422442.
(3) 2-Methylmaleate <=> D-erythro-3-Methylmalate. 2-Methylmaleate + H2O <=> D-erythro-3-Methylmalate (R03898, EC 4.2.1.35). Catalysed by 3-isopropylmalate/(R)-2-methylmalate dehydratase large subunit: 114385078, 114393729, 114401252; 3-isopropylmalate/(R)-2-methylmalate dehydratase small subunit: 114418116, 114422442.
(4) D-erythro-3-Methylmalate <=> 2-Oxobutanoate. 2-Oxobutanoate + CO2 + NADH + H+ <=> D-erythro-3-Methylmalate + NAD+ (R00994, EC 1.1.1.85). Catalysed by 3-isopropylmalate dehydrogenase: 114375336, 114376316, 114388393.

[Galactose degradation, Leloir pathway, galactose => alpha-D-glucose-1P (module M00632, partly present)]
(1) D-Galactose <=> alpha-D-Galactose (R10619, EC 5.1.3.3). Catalysed by aldose 1-epimerase: 114368767, 114381510, 114391968, 114396817, 114399167, 114408194, 114414039, 114418683, 114425101, 114425203.
(2) alpha-D-Galactose <=> alpha-D-Galactose 1-phosphate. Reaction R01092. No gene is listed for this step.
(3) alpha-D-Galactose 1-phosphate + UDP-glucose <=> UDP-alpha-D-galactose + D-Glucose 1-phosphate. UDP-glucose + alpha-D-Galactose 1-phosphate <=> D-Glucose 1-phosphate + UDP-alpha-D-galactose (R00955, EC 2.7.7.12). Catalysed by UDPglucose--hexose-1-phosphate uridylyltransferase: 114391194.
(4) UDP-alpha-D-galactose <=> UDP-glucose. UDP-glucose <=> UDP-alpha-D-galactose (R00291, EC 5.1.3.2). Catalysed by UDP-glucose 4-epimerase: 114377424, 114413349, 114413456, 114420274, 114422206, 114422968, 114425492.

[Keratan sulfate degradation (module M00079, partly present)]
(1) Keratan sulfate <=> (Gal)2 (GlcNAc)2 (S)3. Reaction R07805. No gene is listed for this step.
(2) (Gal)2 (GlcNAc)2 (S)3 <=> (Gal)2 (GlcNAc)2 (S)2. Reaction R07806. No gene is listed for this step.
(3) (Gal)2 (GlcNAc)2 (S)2 <=> (Gal)1 (GlcNAc)2 (S)2. G01977 + H2O <=> G13073 + D-Galactose (R07807, EC 3.2.1.23). Catalysed by beta-galactosidase: 114377110.
(4) (Gal)1 (GlcNAc)2 (S)2 <=> (Gal)1 (GlcNAc)2 (S)1. Reaction R07808. No gene is listed for this step.
(5) (Gal)1 (GlcNAc)2 (S)1 <=> (Gal)1 (GlcNAc)1 (S)1. G13074 + H2O <=> G01391 + N-Acetyl-D-glucosamine (R07809, EC 3.2.1.52). Catalysed by hexosaminidase: 114369320, 114385448, 114396574, 114401546, 114422031, 114423047.
* Alternative to steps 4-5: (Gal)1 (GlcNAc)2 (S)2 <=> (Gal)1 (GlcNAc)1 (S)1. G13073 + H2O <=> G01391 + N-Acetyl-D-glucosamine 6-sulfate (R07810, EC 3.2.1.52). Catalysed by hexosaminidase: 114369320, 114385448, 114396574, 114401546, 114422031, 114423047.

[Betaine degradation, bacteria, betaine => pyruvate (module M00975, partly present)]
(1) Betaine <=> N,N-Dimethylglycine. Reaction R13016. No gene is listed for this step.
(2) N,N-Dimethylglycine <=> Sarcosine. Reaction R01564 or R01565 or R13028. No gene is listed for this step.
